PC9.15_draft (dr-richard-barker/Myco_tissue_RNAseq): xyloglucan degradation II (exoglucanase)
Organism: an organism or community that the file does not name
8 reactions and 13 genes.
The model file names no subsystems; reactions are grouped by the subsystem or pathway that their identifiers have in BiGG, VMH, KEGG or MetaCyc, so a group may be only a fragment of its pathway.

reaction | equation | compartment | EC | gene rule | PMID
RXN-12397 | H2O + a xyloglucan -> XXXG xyloglucan oligosaccharide + XXLG xyloglucan oligosaccharide + XLXG xyloglucan oligosaccharide + XLLG xyloglucan oligosaccharide | cytosol | 3.2.1.155 | KAJ8691160.1 or KAJ8691161.1 or KAJ8691392.1 or KAJ8702838.1 | -
xyloglucan XXLG oligosaccharide beta-galactosidase | H2O + XXLG xyloglucan oligosaccharide <-> beta D-Galactose + XXXG xyloglucan oligosaccharide | cytosol | 3.2.1.23 | KAJ8691012.1 or KAJ8691652.1 or KAJ8691653.1 or KAJ8691682.1 or KAJ8695379.1 | -
xyloglucan XLXG oligosaccharide beta-galactosidase | H2O + XLXG xyloglucan oligosaccharide <-> beta D-Galactose + XXXG xyloglucan oligosaccharide | cytosol | 3.2.1.23 | KAJ8691012.1 or KAJ8691652.1 or KAJ8691653.1 or KAJ8691682.1 or KAJ8695379.1 | -
xyloglucan XLLG oligosaccharide beta-galactosidase | 2 H2O + XLLG xyloglucan oligosaccharide <-> 2 beta D-Galactose + XXXG xyloglucan oligosaccharide | cytosol | 3.2.1.23 | KAJ8691012.1 or KAJ8691652.1 or KAJ8691653.1 or KAJ8691682.1 or KAJ8695379.1 | -
rxn43462 | XLFG xyloglucan oligosaccharide + H2O <-> L-Fucose + XLLG xyloglucan oligosaccharide | cytosol | 3.2.1.51 | KAJ8689819.1 | -
isoprimeverose alpha-xylosidase | Xyl-alpha(1,6)-Glc + H2O <-> beta-D-Glucose + alpha-D-Xylose | cytosol | 3.2.1.177 | KAJ8699406.1 or KAJ8699739.1 | -
rxn42347 | H2O + Xyl-alpha(1,6)-Glc <-> D-Glucose + alpha-D-Xylose | cytosol | 3.2.1.177 | KAJ8699406.1 or KAJ8699739.1 | -
rxn43726 | H2O + a xyloglucan -> XXFG xyloglucan oligosaccharide + XLXG xyloglucan oligosaccharide + XLFG xyloglucan oligosaccharide | cytosol | 3.2.1.151 | KAJ8689795.1 | -

Genes: KAJ8691160.1, KAJ8691161.1, KAJ8691392.1, KAJ8702838.1, KAJ8691012.1, KAJ8691652.1, KAJ8691653.1, KAJ8691682.1, KAJ8695379.1, KAJ8699406.1, KAJ8699739.1, KAJ8689819.1, KAJ8689795.1